Path2Models BMID000000142676: Lipoic acid metabolism
Organism: Thermus oshimai JL-2
4 reactions and 2 genes.
The model assigns no subsystems; reactions are grouped by the KEGG pathway of their KEGG reaction, so a group may be only a fragment of its pathway. Arrows are two-way because the pipeline did not curate directions.

reaction | equation | compartment | EC | gene rule | PMID
MNXR60506_i: protein N6-(octanoyl)lysine:sulfur sulfurtransferase | 2 5'-deoxyadenosine + 2 L-methionine zwitterion + a [lipoyl-carrier protein] N6-lipoyl-L-lysine <-> 2 S-adenosyl-L-methionine + Protein N6-(octanoyl)lysine + 2 a sulfur acceptor | intracellular | 2.8.1.8 | lipA [Theos_2092] | -
MNXR48828_i: octanoyl-[acp]:protein N6-octanoyltransferase | apoprotein + octanoyl-[acyl-carrier protein] <-> Protein N6-(octanoyl)lysine + holo-[acyl-carrier protein] | intracellular | 2.3.1.181 | lipB [Theos_2091] | -
MNXR60508_i: lipoyl-[acp]:protein N6-lipoyltransferase | holo-[acyl-carrier protein] + a [lipoyl-carrier protein] N6-lipoyl-L-lysine <-> Lipoyl-[acp] + apoprotein | intracellular | 2.3.1.181 | lipB [Theos_2091] | -
MNXR60507_i: octanoyl-[acp]:sulfur sulfurtransferase | 2 5'-deoxyadenosine + 2 L-methionine zwitterion + Lipoyl-[acp] <-> 2 S-adenosyl-L-methionine + 2 a sulfur acceptor + octanoyl-[acyl-carrier protein] | intracellular | 2.8.1.8 | lipA [Theos_2092] | -

Genes: lipA, lipB